Tyrosine metabolism in an organism or community that the file does not name
Subsystem of D2M02 (sirno/niche_expansion_data), a genome-scale metabolic model of an organism or community that the file does not name. It holds 3 reactions and 1 gene.
The model file names no subsystems; reactions are grouped by the subsystem or pathway that their identifiers have in BiGG, VMH, KEGG or MetaCyc, so a group may be only a fragment of its pathway.

1. 4 carboxy 2 hydroxymuconate 6 semialdehyde dehydrogenase (4C2HM6SADH), EC 1.2.1.60
   H2O + NAD+ + 2-Hydroxy-5-carboxymethylmuconate-Semialdehyde → 2 H+ + NADH + 5-Carboxymethyl-2-hydroxymuconate  (cytosol)

2. 5 carboxymethyl 2 hydroxymuconate delta isomerase (5CM2HMUDI), EC 5.3.3.10
   5-Carboxymethyl-2-hydroxymuconate → 5-Carboxy-2-oxohept-3-enedioate  (cytosol)

3. 2-hydroxyhepta-2,4-diene-1,7-dioate isomerase (HHDDI)
   2-Hydroxyhepta-2-4-dienedioate ⇌ 2-Oxohept-3-ene-1,7-dioate  (cytosol)
   Genes: SEED_fig_6666666_304731_peg_35